One subsystem of iLB1025_tmp (combogenomics/SyntheticMicrobialLoop), a genome-scale metabolic model of an organism or community that the file does not name: 90 reactions and 37 genes.
The model file names no subsystems; reactions are grouped by the subsystem or pathway that their identifiers have in BiGG, VMH, KEGG or MetaCyc, so a group may be only a fragment of its pathway.

1. Dicarboxylate/tricarboxylate carrier (OAA:AKG), mitochondrial
   2-Oxoglutarate [mitochondrion] + Oxaloacetate [cytoplasm] <-> 2-Oxoglutarate [cytoplasm] + Oxaloacetate [mitochondrion]
   Genes: 307397

2. Dicarboxylate/tricarboxylate carrier (MAL:AKG), mitochondrial
   2-Oxoglutarate [mitochondrion] + L-Malate [cytoplasm] <-> 2-Oxoglutarate [cytoplasm] + L-Malate [mitochondrion]
   Genes: 307397

3. Dicarboxylate/tricarboxylate carrier (AKG:CIT), mitochondrial
   2-Oxoglutarate [mitochondrion] + Citrate [cytoplasm] <-> 2-Oxoglutarate [cytoplasm] + Citrate [mitochondrion]
   Genes: 307397

4. Dicarboxylate/tricarboxylate carrier (AKG:ICIT), mitochondrial
   2-Oxoglutarate [mitochondrion] + Isocitrate [cytoplasm] <-> 2-Oxoglutarate [cytoplasm] + Isocitrate [mitochondrion]
   Genes: 307397

5. Oxoglutarate/malate antiport, chloroplast
   2-Oxoglutarate [cytoplasm] + L-Malate [chloroplast] <-> 2-Oxoglutarate [chloroplast] + L-Malate [cytoplasm]
   Genes: 308994

6. Dicarboxylate/tricarboxylate carrier (MAL:OAA), mitochondrial
   L-Malate [mitochondrion] + Oxaloacetate [cytoplasm] <-> L-Malate [cytoplasm] + Oxaloacetate [mitochondrion]
   Genes: 307397

7. Dicarboxylate/tricarboxylate carrier (MAL:CIT), mitochondrial
   Citrate [mitochondrion] + L-Malate [cytoplasm] <-> Citrate [cytoplasm] + L-Malate [mitochondrion]
   Genes: 307397

8. Dicarboxylate/tricarboxylate carrier (OAA:CIT), mitochondrial
   Citrate [mitochondrion] + Oxaloacetate [cytoplasm] <-> Citrate [cytoplasm] + Oxaloacetate [mitochondrion]
   Genes: 307397

9. Dicarboxylate/tricarboxylate carrier (CIT:ICIT), mitochondrial
   Citrate [mitochondrion] + Isocitrate [cytoplasm] <-> Citrate [cytoplasm] + Isocitrate [mitochondrion]
   Genes: 307397

10. Dicarboxylate/tricarboxylate carrier (MAL:ICIT), mitochondrial
   Isocitrate [mitochondrion] + L-Malate [cytoplasm] <-> Isocitrate [cytoplasm] + L-Malate [mitochondrion]
   Genes: 307397

11. Dicarboxylate/tricarboxylate carrier (OAA:ICIT), mitochondrial
   Isocitrate [mitochondrion] + Oxaloacetate [cytoplasm] <-> Isocitrate [cytoplasm] + Oxaloacetate [mitochondrion]
   Genes: 307397

12. Malate/oxaloacetate shuttle, chloroplast
   L-Malate [chloroplast] + Oxaloacetate [cytoplasm] <-> L-Malate [cytoplasm] + Oxaloacetate [chloroplast]

13. Triose Phosphate: Pi antiporter, chloroplast
   D-Glyceraldehyde 3-phosphate [cytoplasm] + Phosphate [chloroplast] -> D-Glyceraldehyde 3-phosphate [chloroplast] + Phosphate [cytoplasm]
   Genes: 307006 or 305437 or 308968 or 303313

14. Glucose transport via diffusion (extracellular to cytosol)
   D-Glucose [extracellular space] <-> D-Glucose [cytoplasm]
   Genes: 303119

15. Mitochondrial pyruvate carrier
   H+ [cytoplasm] + Pyruvate [cytoplasm] <-> H+ [mitochondrion] + Pyruvate [mitochondrion]
   Genes: 308679

16. Fatty acid transport,C16:0 (Plastid to cytosol)
   Hexadecanoate (C16:0) [chloroplast] -> Hexadecanoate (C16:0) [cytoplasm]

17. Fatty acid transport,C18:1(9Z) (Plastid to cytosol)
   (9Z)-octadecenoic acid (C18:1) [chloroplast] -> (9Z)-octadecenoic acid (C18:1) [cytoplasm]

18. Fatty acid transport,C16:1(9Z) (Plastid to cytosol)
   (9Z)-hexadecenoate [chloroplast] -> (9Z)-hexadecenoate [cytoplasm]

19. Fatty acid transport,C18:0 (Plastid to cytosol)
   Octadecanoate (C18:0) [chloroplast] -> Octadecanoate (C18:0) [cytoplasm]

20. choline transport to mito from cytoplasm
   Choline [mitochondrion] <-> Choline [cytoplasm]

21. Fatty acid transport (20:4(5Z,8Z,11Z,14Z)) (Cytosol to peroxisome; ATP dependent)
   (5Z,8Z,11Z,14Z)-eicosatetraenoic acid [cytoplasm] + ATP [cytoplasm] + H2O [cytoplasm] -> ADP [cytoplasm] + (5Z,8Z,11Z,14Z)-eicosatetraenoic acid [peroxisome] + H+ [cytoplasm] + Phosphate [cytoplasm]
   Genes: 302726

22. 2-Oxoadipate transport (Cytosol to mitochondria)
   2-Oxoadipate [cytoplasm] <-> 2-Oxoadipate [mitochondrion]

23. Dimethylglycine transport to mito from cytosol
   Dimethylglycine [cytoplasm] <-> Dimethylglycine [mitochondrion]

24. Homocysteine transport between mito and cytosol
   L-Homocysteine [cytoplasm] <-> L-Homocysteine [mitochondrion]

25. Nitrite transport, extracellular
   Nitrite [extracellular space] <-> Nitrite [cytoplasm]
   Genes: 301227

26. Nitrite transport, chloroplast
   Nitrite [cytoplasm] <-> Nitrite [chloroplast]

27. Cytochrome c oxidase Complex IV
   4 Ferrocytochrome c [mitochondrion] + 8 H+ [mitochondrion] + Oxygen [mitochondrion] -> 4 Ferricytochrome c [mitochondrion] + 2 H2O [mitochondrion] + 4 H+ [cytoplasm]
   Genes: (500178 and 500176 and 309740 and 310398) or (500178 and 500176 and 309740 and 305786)

28. HMG CoA transport between mitochondria and cytosol
   (S)-3-Hydroxy-3-methylglutaryl-CoA [cytoplasm] <-> (S)-3-Hydroxy-3-methylglutaryl-CoA [mitochondrion]

29. Isopentenyl diphosphate transport to mitochondria from cytosol
   Isopentenyl diphosphate [cytoplasm] <-> Isopentenyl diphosphate [mitochondrion]

30. Glutamate:Na+ symporter, mitochondrial
   L-Glutamate [mitochondrion] + Sodium cation [mitochondrion] <-> L-Glutamate [cytoplasm] + Sodium cation [cytoplasm]
   Genes: 305282 or 302218

31. Glutamate:Na+ symporter, chloroplast
   L-Glutamate [chloroplast] + Sodium cation [chloroplast] <-> L-Glutamate [cytoplasm] + Sodium cation [cytoplasm]
   Genes: 305282 or 302218

32. Alanine:Na+ symporter, mitochondrial
   L-Alanine [mitochondrion] + Sodium cation [mitochondrion] <-> L-Alanine [cytoplasm] + Sodium cation [cytoplasm]
   Genes: 305039 or 302456

33. Aspartate:Na+ symporter, chloroplast
   L-Aspartate [chloroplast] + Sodium cation [chloroplast] <-> L-Aspartate [cytoplasm] + Sodium cation [cytoplasm]
   Genes: 305282 or 302218

34. Aspartate:Na+ symporter, mitochondrial
   L-Aspartate [mitochondrion] + Sodium cation [mitochondrion] <-> L-Aspartate [cytoplasm] + Sodium cation [cytoplasm]
   Genes: 305282 or 302218

35. Glycine:Na+ symporter, chloroplast
   Glycine [chloroplast] + Sodium cation [chloroplast] <-> Glycine [cytoplasm] + Sodium cation [cytoplasm]
   Genes: 305039 or 302456

36. Glycine:Na+ symporter, mitochondrial
   Glycine [mitochondrion] + Sodium cation [mitochondrion] <-> Glycine [cytoplasm] + Sodium cation [cytoplasm]
   Genes: 305039 or 302456

37. Threonine:Na+ symporter, chloroplast
   Sodium cation [chloroplast] + L-Threonine [chloroplast] <-> Sodium cation [cytoplasm] + L-Threonine [cytoplasm]
   Genes: 305039 or 302456

38. Threonine:Na+ symporter, mitochondrial
   Sodium cation [mitochondrion] + L-Threonine [mitochondrion] <-> Sodium cation [cytoplasm] + L-Threonine [cytoplasm]
   Genes: 305039 or 302456

39. Serine:Na+ symporter, chloroplast
   Sodium cation [chloroplast] + L-Serine [chloroplast] <-> Sodium cation [cytoplasm] + L-Serine [cytoplasm]
   Genes: 305039 or 302456

40. Serine:Na+ symporter, mitochondrial
   Sodium cation [mitochondrion] + L-Serine [mitochondrion] <-> Sodium cation [cytoplasm] + L-Serine [cytoplasm]
   Genes: 305039 or 302456

41. Na+/H+ antiport
   H+ [chloroplast] + Sodium cation [cytoplasm] <-> H+ [cytoplasm] + Sodium cation [chloroplast]
   Genes: 311576 or 300667

42. Sulfate/Na+ symport
   2 Sodium cation [extracellular space] + Sulfate [extracellular space] <-> 2 Sodium cation [cytoplasm] + Sulfate [cytoplasm]
   Genes: 310248

43. Pyrophosphate energized sodium ion pump
   H2O [cytoplasm] + Sodium cation [cytoplasm] + Diphosphate [cytoplasm] -> H+ [cytoplasm] + Sodium cation [extracellular space] + 2 Phosphate [cytoplasm]
   Genes: 307127

44. Phosphate/Na+ symport
   2 Sodium cation [extracellular space] + Phosphate [extracellular space] -> 2 Sodium cation [cytoplasm] + Phosphate [cytoplasm]
   Genes: 302310 or 308561 or 311206 or 307662 or 307288

45. Na+/H+ antiport
   H+ [cytoplasm] + Sodium cation [extracellular space] -> H+ [extracellular space] + Sodium cation [cytoplasm]
   Genes: 309481

46. Amino acid transporter (Met-L), mitochondrial
   H+ [mitochondrion] + L-Methionine [mitochondrion] <-> H+ [cytoplasm] + L-Methionine [cytoplasm]
   Genes: 307217 or 305002

47. Amino acid transporter (Lys-L), mitochondrial
   H+ [mitochondrion] + L-Lysine [mitochondrion] <-> H+ [cytoplasm] + L-Lysine [cytoplasm]
   Genes: 310877

48. Amino acid transporter (His-L), chloroplast
   H+ [chloroplast] + L-Histidine [chloroplast] <-> H+ [cytoplasm] + L-Histidine [cytoplasm]
   Genes: 310877

49. Amino acid transporter (Phe-L), mitochondrial
   H+ [mitochondrion] + L-Phenylalanine [mitochondrion] <-> H+ [cytoplasm] + L-Phenylalanine [cytoplasm]
   Genes: 307217 or 305002

50. Phosphoenolpyruvate:Pi antiporter, chloroplast
   Phosphoenolpyruvate [cytoplasm] + Phosphate [chloroplast] -> Phosphoenolpyruvate [chloroplast] + Phosphate [cytoplasm]
   Genes: 308968

51. Citrulline transport via diffusion, mitochondria
   L-Citrulline [cytoplasm] <-> L-Citrulline [mitochondrion]

52. 3-(4-hydroxyphenyl)pyruvate mitochondrial transport via proton symport
   3-(4-Hydroxyphenyl)pyruvate [cytoplasm] + H+ [cytoplasm] -> 3-(4-Hydroxyphenyl)pyruvate [mitochondrion] + H+ [mitochondrion]

53. 4-Methyl-2-oxopentanoate transport, mitochondria
   4-Methyl-2-oxopentanoate [cytoplasm] <-> 4-Methyl-2-oxopentanoate [mitochondrion]

54. 3-Carboxy-4-methyl-2-oxopentanoate transport, mitochondria
   3-Carboxy-4-methyl-2-oxopentanoate [cytoplasm] <-> 3-Carboxy-4-methyl-2-oxopentanoate [mitochondrion]

55. beta-Alanine transport, mitochondria
   beta-Alanine [cytoplasm] <-> Beta-alanine [mitochondrion]

56. CMP transport, chloroplast
   CMP [cytoplasm] <-> CMP [chloroplast]

57. CMP transport, mitochondria
   CMP [cytoplasm] <-> CMP [mitochondrion]

58. SO3 transport, chloroplast
   Sulfite [cytoplasm] <-> Sulfite [chloroplast]

59. Quinolinate transport from mitochondria to cytosol
   Quinolinate [mitochondrion] -> Quinolinate [cytoplasm]

60. NAD+ transport from cytosol to chloroplast
   NAD+ [cytoplasm] -> NAD+ [chloroplast]

61. NAD+ Transport from cytosol to mitochondria
   NAD+ [cytoplasm] -> NAD+ [mitochondrion]

62. NAD+/NADH antiporter: cytosol to peroxisome, step 1
   NAD+ [cytoplasm] -> NAD+ [peroxisome]

63. ATP/AMP antiporter: cytosol to peroxisome
   AMP [peroxisome] + ATP [cytoplasm] -> AMP [cytoplasm] + ATP [peroxisome]
   Genes: 305260

64. COA/Dephospho-CoA antiport: mitochondria and cytosol
   CoA [cytoplasm] -> CoA [mitochondrion]
   Genes: 303138

65. CoA transport from cytosol to chloroplast
   CoA [cytoplasm] -> CoA [chloroplast]

66. Thiamine diphospjhate transport from the cytosol to the mitochondria
   Thiamin diphosphate [cytoplasm] -> Thiamin diphosphate [mitochondrion]

67. Tetrahydrofolate transport from the cytosol to the mitochondria
   5,6,7,8-Tetrahydrofolate [cytoplasm] -> 5,6,7,8-Tetrahydrofolate [mitochondrion]
   Genes: 308634

68. 5,10-Methylenetetrahydrofolate transport from the cytosol to the mitochondria
   5,10-Methylenetetrahydrofolate [cytoplasm] -> 5,10-Methylenetetrahydrofolate [mitochondrion]
   Genes: 308634

69. Dimethylallyl diphosphate transport from chloroplast to the cytosol
   Dimethylallyl diphosphate [chloroplast] -> Dimethylallyl diphosphate [cytoplasm]

70. Acetyl homocysteine transport from mitochondria to the cytosol
   S-Adenosyl-L-homocysteine [mitochondrion] -> S-Adenosyl-L-homocysteine [cytoplasm]

71. Putrescine transport between the cytosol and mitochondria
   Putrescine [cytoplasm] <-> Putrescine [mitochondrion]

72. Acetoacetate transport from cytosol to the mitochondria
   Acetoacetate [cytoplasm] -> Acetoacetate [mitochondrion]

73. 5-Methylthioadenosine transport from the chloroplast to cytosol
   5'-Methylthioadenosine [chloroplast] -> 5'-Methylthioadenosine [cytoplasm]

74. 5-methylthioadenosine transport between mito and cytosol
   5'-Methylthioadenosine [cytoplasm] <-> 5'-Methylthioadenosine [mitochondrion]

75. Magnesium cation transport
   Magnesium cation [extracellular space] -> Magnesium cation [cytoplasm]
   Genes: 309033

76. Magnesium cation transport from the cytosol to the chloroplast
   Magnesium cation [cytoplasm] -> Magnesium cation [chloroplast]

77. Aspartate semialdehyde transport
   L-Aspartate 4-semialdehyde [chloroplast] -> L-Aspartate 4-semialdehyde [cytoplasm]

78. Acetate transport
   Acetate [mitochondrion] -> Acetate [cytoplasm]

79. Folate transport
   Folate [extracellular space] + H+ [extracellular space] <-> Folate [cytoplasm] + H+ [cytoplasm]

80. 5,10-Methenyltetrahydrofolate transport, mitochondria
   H+ [cytoplasm] + 5,10-Methenyltetrahydrofolate [cytoplasm] <-> H+ [mitochondrion] + 5,10-Methenyltetrahydrofolate [mitochondrion]

81. NAD+/NADH antiporter: cytosol to peroxisome, step 2
   NADH [peroxisome] -> NADH [cytoplasm]

82. NADP Transport from chloroplast to cytosol
   NADP+ [chloroplast] -> NADP+ [cytoplasm]

83. Riboflavin transport
   Riboflavin [chloroplast] -> Riboflavin [cytoplasm]

84. Catnitine transport from the mitochondria to the cytosol
   L-Carnitine [mitochondrion] -> L-Carnitine [cytoplasm]

85. Acetyl-l-carnitine:carnitine antiport (Peroxisome to cytosol)
   Acetyl-l-carnitine [peroxisome] + L-Carnitine [cytoplasm] -> Acetyl-l-carnitine [cytoplasm] + L-Carnitine [peroxisome]

86. Acetyl-l-carnitine:carnitine antiport (Cytosol to mitochondira)
   Acetyl-l-carnitine [cytoplasm] + L-Carnitine [mitochondrion] -> Acetyl-l-carnitine [mitochondrion] + L-Carnitine [cytoplasm]

87. Catnitine transport from the cytosol to the peroxisome
   L-Carnitine [cytoplasm] -> L-Carnitine [peroxisome]

88. FADH2 transport from the chloroplast to the cytosol
   FADH2, reduced [chloroplast] -> FADH2, reduced [cytoplasm]

89. Prephenate transport from the cytosol to the chloroplast
   Prephenate [cytoplasm] <-> Prephenate [chloroplast]

90. Pyrophosphate energized proton pump
   H2O [cytoplasm] + Diphosphate [cytoplasm] -> H+ [extracellular space] + 2 Phosphate [cytoplasm]
   Genes: 303618

Subsystem: Transport